One subsystem of Nostoc-punctiforme (paromita98/RECONSTRUCTION-OF-GENOME-SCALE-METABOLIC-MODEL), a genome-scale metabolic model of Nostoc punctiforme: 8 reactions and 4 genes.

- NADP + 5-10-Methylenetetrahydrofolate ⇌ NADPH + 5-10-Methenyltetrahydrofolate in the cytosol. 5,10-methylenetetrahydrofolate:NADP+ oxidoreductase (EC 1.5.1.5), encoded by NC_010628_1_4753474_4754331. KEGG R01220; MetaNetX MNXR101749.
- H2O + 5-10-Methenyltetrahydrofolate ⇌ H+ + 10-Formyltetrahydrofolate in the cytosol. 5,10-Methenyltetrahydrofolate 5-hydrolase(decyclizing) (EC 3.5.4.9), encoded by NC_010628_1_4753474_4754331. KEGG R01655; MetaNetX MNXR101748.
- H+ + Acetyl-CoA + H4MPT → CoA + CO + 5-Methyl-H4MPT in the cytosol. carbon monoxide dehydrogenase/acetyl-CoA synthase (CODH/ACS) (EC 1.2.7.4), no gene assigned. Closed in the default model.
- H2O + CO + 2 Oxidizedferredoxin ⇌ 3 H+ + CO2 + 2 Reducedferredoxin in the cytosol. carbon-monoxide,water:ferredoxin oxidoreductase (EC 1.2.7.4), no gene assigned. KEGG R07157; MetaNetX MNXR110856.
- 2 H+ + 5-10-Methylenetetrahydrofolate + 2 Reducedferredoxin → 5-Methyltetrahydrofolate + 2 Oxidizedferredoxin in the cytosol. 5-methyltetrahydrofolate:ferredoxin oxidoreductase (EC 1.5.7.1), encoded by NC_010628_1_6278578_6277703.
- H+ + CO2 + 2 Reducedferredoxin → Formate + 2 Oxidizedferredoxin in the cytosol. formate dehydrogenase (ferredoxin) (EC 1.17.99.7), encoded by NC_010628_1_1878979_1876748 or NC_010628_1_2038107_2036233.
- ATP + Formate + Tetrahydrofolate → Phosphate + ADP + 10-Formyltetrahydrofolate in the cytosol. Formate:tetrahydrofolate ligase (ADP-forming) (EC 6.3.4.3), no gene assigned. KEGG R00943; MetaNetX MNXR99672.
- H+ + Formate → CO2 + H2 in the cytosol. formate dehydrogenase (hydrogenase) (EC 1.17.99.7), encoded by NC_010628_1_1878979_1876748 or NC_010628_1_2038107_2036233.

Subsystem: LWP-GS